One subsystem of allComparisonData (diCenzo-GC/Tn-Core), a genome-scale metabolic model of an organism or community that the file does not name: 9 reactions and 6 genes.
The model file names no subsystems; reactions are grouped by the subsystem or pathway that their identifiers have in BiGG, VMH, KEGG or MetaCyc, so a group may be only a fragment of its pathway.

1. L-Tyrosine:2-oxoglutarate aminotransferase, EC 2.6.1.1, 2.6.1.5, 2.6.1.57
   2-Oxoglutarate + L-Tyrosine <-> L-Glutamate + p-hydroxyphenylpyruvate  (cytosol)
   Genes: smc00385
   Note: PROTEIN_ASSOCIATION:smc00385;KEGG_RID:R00734;PROTEIN_CLASS:2.6.1.5

2. rxn03397_c0, EC 2.1.1.201
   S-Adenosyl-L-methionine + 2-Octaprenyl-6-methoxy-1,4-benzoquinone -> H+ + S-Adenosyl-homocysteine + 2-Octaprenyl-3-methyl-6-methoxy-1,4-benzoquinone  (cytosol)
   Genes: smc01155
   Note: PROTEIN_ASSOCIATION:ubiE;KEGG_RID:R04990;PROTEIN_CLASS:2.1.1.-

3. 2-Octaprenyl-3-methyl-6-methoxy-1,4-benzoquinone ,NADPH2:oxygen, EC 1.14.13.-
   NADPH + O2 + 2-Octaprenyl-3-methyl-6-methoxy-1,4-benzoquinone -> H2O + NADP + 2-Octaprenyl-3-methyl-5-hydroxy-6-methoxy-1,4-benzoquinone  (cytosol)
   Genes: unknown gene
   Note: PROTEIN_ASSOCIATION:Unknown;KEGG_RID:R06146;PROTEIN_CLASS:1.14.13.-

4. 3-demethylubiquinone-9 3-o-methyltransferase, EC 2.1.1.64
   S-Adenosyl-L-methionine + 2-Octaprenyl-3-methyl-5-hydroxy-6-methoxy-1,4-benzoquinone -> Ubiquinone-8 + S-Adenosyl-homocysteine  (cytosol)
   Genes: smc02440
   Note: PROTEIN_ASSOCIATION:UbiG;KEGG_RID:R05614;PROTEIN_CLASS:2.1.1.64

5. chorismate pyruvate-lyase (4-hydroxybenzoate-forming), EC 4.1.3.40
   Chorismate -> Pyruvate + 4-Hydroxybenzoate  (cytosol)
   Genes: unknown gene
   Note: PROTEIN_ASSOCIATION:Unknown;KEGG_RID:R01302;PROTEIN_CLASS:4.1.3.40

6. Hydroxybenzoate octaprenyltransferase, EC 2.5.1.-, 2.5.1.39
   4-Hydroxybenzoate + Farnesylfarnesylgeraniol -> PPi + 3-Octaprenyl-4-hydroxybenzoate  (cytosol)
   Genes: smc00988
   Note: PROTEIN_ASSOCIATION:ubiA;KEGG_RID:R05615;PROTEIN_CLASS:2.5.1.-

7. Octaprenyl-hydroxybenzoate decarboxylase, EC 4.1.1.-
   H+ + 3-Octaprenyl-4-hydroxybenzoate -> CO2 + 2-Octaprenylphenol  (cytosol)
   Genes: sma2219
   Note: PROTEIN_ASSOCIATION:((sma2219 or smb20135 or sma1285) or (smb20136 or sma2217 or sma1288));KEGG_RID:R04986;PROTEIN_CLASS:4.1.1.-

8. rxn03394, EC 1.14.13.-
   H+ + NADPH + O2 + 2-Octaprenylphenol -> H2O + NADP + 2-Octaprenyl-6-hydroxyphenol  (cytosol)
   Genes: smc01156
   Note: PROTEIN_ASSOCIATION:aarF;KEGG_RID:R04987

9. 2-octaprenyl-6-hydroxyphenol methylase, EC 2.1.1.222
   S-Adenosyl-L-methionine + 2-Octaprenyl-6-hydroxyphenol -> H+ + S-Adenosyl-homocysteine + 2-Octaprenyl-6-methoxyphenol  (cytosol)
   Genes: smc02440
   Note: PROTEIN_ASSOCIATION:UbiG;KEGG_RID:R04988;PROTEIN_CLASS:2.1.1.64

Genes: smc00385, smc01155, sma2219, smc01156, smc00988, smc02440

Subsystem: Ubiquinone and other terpenoid-quinone biosynthesis